Degradation of aromatic compounds - Clavelina lepadiformis (light-bulb sea squirt)
KEGG pathway clep01220
Organism: Clavelina lepadiformis (light-bulb sea squirt) (Eukaryotes > Animals > other Chordates > Tunicates)
Genes are placed on KEGG's reference pathway by orthology. The organism may not use every step.
Only part of this genome's gene assignments is listed here.
Class: Pathway map

Reactions
1-Hydroxymethylnaphthalene => 1-Naphthaldehyde. 1-Hydroxymethylnaphthalene + NAD+ <=> 1-Naphthaldehyde + NADH + H+ (R06917, EC 1.1.1.1). Catalysed by S-(hydroxymethyl)glutathione dehydrogenase / alcohol dehydrogenase: 143460207.
(2-Naphthyl)methanol => 2-Naphthaldehyde. (2-Naphthyl)methanol + NAD+ <=> 2-Naphthaldehyde + NADH + H+ (R06927, EC 1.1.1.1). Catalysed by S-(hydroxymethyl)glutathione dehydrogenase / alcohol dehydrogenase: 143460207.
